Pathway: Carbon metabolism - Rothia dentocariosa
KEGG pathway rdn01200
Organism: Rothia dentocariosa (Prokaryotes > Bacteria > Actinomycetota > Rothia)
Projected from a reference pathway through KEGG orthologs, so not all of it need apply to this organism.
Class: Pathway map

Pentose phosphate pathway (Pentose phosphate cycle) (module M00004, complete in this genome)
1) beta-D-Glucose 6-phosphate => D-Glucono-1,5-lactone 6-phosphate. beta-D-Glucose 6-phosphate + NADP+ <=> D-Glucono-1,5-lactone 6-phosphate + NADPH + H+ (R02736, EC 1.1.1.363, 1.1.1.49). Catalysed by glucose-6-phosphate 1-dehydrogenase: zwf (HMPREF0733_11884). Alternatively: beta-D-Glucose 6-phosphate + NAD+ <=> D-Glucono-1,5-lactone 6-phosphate + NADH + H+ (R10907, EC 1.1.1.363). Catalysed by glucose-6-phosphate 1-dehydrogenase: zwf.
2) D-Glucono-1,5-lactone 6-phosphate => 6-Phospho-D-gluconate. D-Glucono-1,5-lactone 6-phosphate + H2O <=> 6-Phospho-D-gluconate (R02035, EC 3.1.1.31). Catalysed by 6-phosphogluconolactonase: pgl (HMPREF0733_11882).
3) 6-Phospho-D-gluconate => D-Ribulose 5-phosphate. 6-Phospho-D-gluconate + NADP+ <=> D-Ribulose 5-phosphate + CO2 + NADPH + H+ (R01528, EC 1.1.1.44). Catalysed by 6-phosphogluconate dehydrogenase: gnd (HMPREF0733_12158). Alternatively: 6-Phospho-D-gluconate + NAD+ <=> D-Ribulose 5-phosphate + CO2 + NADH + H+ (R10221, EC 1.1.1.343). Catalysed by 6-phosphogluconate dehydrogenase: gnd.
4) D-Ribulose 5-phosphate <=> D-Xylulose 5-phosphate (R01529, EC 5.1.3.1). Catalysed by ribulose-phosphate 3-epimerase: rpe (HMPREF0733_12174).
5) From the product of step 3: D-Ribulose 5-phosphate <=> D-Ribose 5-phosphate. D-Ribose 5-phosphate <=> D-Ribulose 5-phosphate (R01056, EC 5.3.1.6). Catalysed by ribose 5-phosphate isomerase B: HMPREF0733_12100.
6) D-Ribose 5-phosphate + D-Xylulose 5-phosphate <=> Sedoheptulose 7-phosphate + D-Glyceraldehyde 3-phosphate. Sedoheptulose 7-phosphate + D-Glyceraldehyde 3-phosphate <=> D-Ribose 5-phosphate + D-Xylulose 5-phosphate (R01641, EC 2.2.1.1). Catalysed by transketolase: tkt (HMPREF0733_11886).
7) Sedoheptulose 7-phosphate + D-Glyceraldehyde 3-phosphate <=> D-Erythrose 4-phosphate + D-Fructose 6-phosphate (R08575, EC 2.2.1.2). Catalysed by transaldolase: tal (HMPREF0733_11885).
8) D-Erythrose 4-phosphate + D-Xylulose 5-phosphate <=> D-Fructose 6-phosphate + D-Glyceraldehyde 3-phosphate. D-Fructose 6-phosphate + D-Glyceraldehyde 3-phosphate <=> D-Erythrose 4-phosphate + D-Xylulose 5-phosphate (R01067, EC 2.2.1.1). Catalysed by transketolase: tkt.
9) D-Fructose 6-phosphate <=> alpha-D-Glucose 6-phosphate. alpha-D-Glucose 6-phosphate <=> D-Fructose 6-phosphate (R13199, EC 5.3.1.9). Catalysed by glucose-6-phosphate isomerase: pgi (HMPREF0733_10146).
10) alpha-D-Glucose 6-phosphate <=> beta-D-Glucose 6-phosphate (R02739, EC 5.3.1.9). Catalysed by glucose-6-phosphate isomerase: pgi.

Glycolysis (Embden-Meyerhof pathway), glucose => pyruvate (module M00001, complete in this genome)
1) alpha-D-Glucose => alpha-D-Glucose 6-phosphate. Polyphosphate + alpha-D-Glucose <=> Polyphosphate + alpha-D-Glucose 6-phosphate (R02189, EC 2.7.1.63). Catalysed by polyphosphate glucokinase: ppgK (HMPREF0733_11685).
2) alpha-D-Glucose 6-phosphate <=> D-Fructose 6-phosphate. Reaction R13199 (pgi), as in step 9 of module M00004.
3) D-Fructose 6-phosphate => D-Fructose 1,6-bisphosphate. ATP + D-Fructose 6-phosphate <=> ADP + D-Fructose 1,6-bisphosphate (R00756, EC 2.7.1.11). Catalysed by ATP-dependent phosphofructokinase / diphosphate-dependent phosphofructokinase: HMPREF0733_10351.
4) D-Fructose 1,6-bisphosphate <=> Glycerone phosphate + D-Glyceraldehyde 3-phosphate (R01068, EC 4.1.2.13). Catalysed by fructose-bisphosphate aldolase, class II: fbaA (HMPREF0733_10798).
5) Glycerone phosphate <=> D-Glyceraldehyde 3-phosphate. D-Glyceraldehyde 3-phosphate <=> Glycerone phosphate (R01015, EC 5.3.1.1). Catalysed by triosephosphate isomerase (TIM): tpiA (HMPREF0733_11873).
6) D-Glyceraldehyde 3-phosphate <=> 3-Phospho-D-glyceroyl phosphate. D-Glyceraldehyde 3-phosphate + Orthophosphate + NAD+ <=> 3-Phospho-D-glyceroyl phosphate + NADH + H+ (R01061, EC 1.2.1.12). Catalysed by glyceraldehyde 3-phosphate dehydrogenase (phosphorylating): gap (HMPREF0733_10822), gap (HMPREF0733_11870).
7) 3-Phospho-D-glyceroyl phosphate <=> 3-Phospho-D-glycerate. ATP + 3-Phospho-D-glycerate <=> ADP + 3-Phospho-D-glyceroyl phosphate (R01512, EC 2.7.2.3). Catalysed by phosphoglycerate kinase: pgk (HMPREF0733_11871).
8) 3-Phospho-D-glycerate <=> 2-Phospho-D-glycerate. 2-Phospho-D-glycerate <=> 3-Phospho-D-glycerate (R01518, EC 5.4.2.11). Catalysed by 2,3-bisphosphoglycerate-dependent phosphoglycerate mutase: gpmA (HMPREF0733_11263).
9) 2-Phospho-D-glycerate <=> Phosphoenolpyruvate. 2-Phospho-D-glycerate <=> Phosphoenolpyruvate + H2O (R00658, EC 4.2.1.11). Catalysed by enolase 1/2/3: eno (HMPREF0733_11367).
10) Phosphoenolpyruvate => Pyruvate. ATP + Pyruvate <=> ADP + Phosphoenolpyruvate (R00200, EC 2.7.1.40). Catalysed by pyruvate kinase: pyk (HMPREF0733_11827).

Citrate cycle, second carbon oxidation, 2-oxoglutarate => oxaloacetate (module M00011, complete in this genome)
1) 2-Oxoglutarate + Enzyme N6-(lipoyl)lysine => [Dihydrolipoyllysine-residue succinyltransferase] S-succinyldihydrolipoyllysine. 2-Oxoglutarate + Thiamin diphosphate <=> 3-Carboxy-1-hydroxypropyl-ThPP + CO2 (R00621, EC 1.2.4.2). Catalysed by multifunctional 2-oxoglutarate metabolism enzyme: sucA (HMPREF0733_10027). Then: 3-Carboxy-1-hydroxypropyl-ThPP + Enzyme N6-(lipoyl)lysine <=> [Dihydrolipoyllysine-residue succinyltransferase] S-succinyldihydrolipoyllysine + Thiamin diphosphate (R03316, EC 1.2.4.2). Catalysed by multifunctional 2-oxoglutarate metabolism enzyme: sucA. Alternatively: 2-Oxoglutarate + Enzyme N6-(lipoyl)lysine <=> [Dihydrolipoyllysine-residue succinyltransferase] S-succinyldihydrolipoyllysine + CO2 (R01700, EC 1.2.4.2). Catalysed by multifunctional 2-oxoglutarate metabolism enzyme: sucA.
2) [Dihydrolipoyllysine-residue succinyltransferase] S-succinyldihydrolipoyllysine => Succinyl-CoA + Enzyme N6-(dihydrolipoyl)lysine. Succinyl-CoA + Enzyme N6-(dihydrolipoyl)lysine <=> CoA + [Dihydrolipoyllysine-residue succinyltransferase] S-succinyldihydrolipoyllysine (R02570, EC 2.3.1.61). Catalysed by multifunctional 2-oxoglutarate metabolism enzyme: sucA.
3) Enzyme N6-(dihydrolipoyl)lysine => Enzyme N6-(lipoyl)lysine. Enzyme N6-(dihydrolipoyl)lysine + NAD+ <=> Enzyme N6-(lipoyl)lysine + NADH + H+ (R07618, EC 1.8.1.4). Catalysed by dihydrolipoyl dehydrogenase: lpdA (HMPREF0733_10005).
4) Succinyl-CoA <=> Succinate. ATP + Succinate + CoA <=> ADP + Orthophosphate + Succinyl-CoA (R00405, EC 6.2.1.5). Catalysed by succinyl-CoA synthetase alpha subunit: HMPREF0733_10536; succinyl-CoA synthetase beta subunit: sucC (HMPREF0733_10537).
5) Succinate <=> Fumarate. Quinone + Succinate <=> Hydroquinone + Fumarate (R02164, EC 1.3.5.1). Catalysed by succinate dehydrogenase flavoprotein subunit: sdhA (HMPREF0733_11361); succinate dehydrogenase iron-sulfur subunit: sQR (HMPREF0733_11362); succinate dehydrogenase cytochrome b subunit: sdhC (HMPREF0733_11359); succinate dehydrogenase membrane anchor subunit: sdhD (HMPREF0733_11360).
6) Fumarate <=> (S)-Malate. (S)-Malate <=> Fumarate + H2O (R01082, EC 4.2.1.2). Catalysed by fumarate hydratase, class II: fumC (HMPREF0733_11390).
7) (S)-Malate => Oxaloacetate. (S)-Malate + Quinone <=> Oxaloacetate + Hydroquinone (R00361, EC 1.1.5.4). Catalysed by malate dehydrogenase (quinone): mqo (HMPREF0733_12206).

Glycine cleavage system (module M00621, complete in this genome)
1) Glycine + Lipoylprotein <=> [Protein]-S8-aminomethyldihydrolipoyllysine + CO2 (R03425, EC 1.4.4.2). Catalysed by glycine cleavage system P protein (glycine dehydrogenase): gcvP (HMPREF0733_10319).
2) [Protein]-S8-aminomethyldihydrolipoyllysine + Tetrahydrofolate <=> Dihydrolipoylprotein + 5,10-Methylenetetrahydrofolate + Ammonia (R04125, EC 2.1.2.10). Catalysed by glycine cleavage system T protein (aminomethyltransferase): gcvT (HMPREF0733_10318).
3) Dihydrolipoylprotein => Lipoylprotein. Dihydrolipoylprotein + NAD+ <=> Lipoylprotein + NADH + H+ (R03815, EC 1.8.1.4). Catalysed by dihydrolipoyl dehydrogenase: lpdA.
4) From the substrate of step 2: Glycine + Tetrahydrofolate => Ammonia + 5,10-Methylenetetrahydrofolate. Glycine + Tetrahydrofolate + NAD+ <=> 5,10-Methylenetetrahydrofolate + Ammonia + CO2 + NADH + H+ (R01221, EC 1.4.1.27). Catalysed by glycine cleavage system P protein (glycine dehydrogenase): gcvP; dihydrolipoyl dehydrogenase: lpdA; glycine cleavage system T protein (aminomethyltransferase): gcvT; glycine cleavage system H protein: gcvH (HMPREF0733_11648).

Cysteine biosynthesis, serine => cysteine (module M00021, complete in this genome)
1) L-Serine => O-Acetyl-L-serine. L-Serine + Acetyl-CoA <=> O-Acetyl-L-serine + CoA (R00586, EC 2.3.1.30). Catalysed by serine O-acetyltransferase: cysE (HMPREF0733_12157).
2) O-Acetyl-L-serine + Hydrogen sulfide => L-Cysteine. O-Acetyl-L-serine + Hydrogen sulfide <=> L-Cysteine + Acetate (R00897, EC 2.5.1.47). Catalysed by cysteine synthase: cysK (HMPREF0733_12156).

Phosphate acetyltransferase-acetate kinase pathway, acetyl-CoA => acetate (module M00579, complete in this genome)
1) Acetyl-CoA <=> Acetyl phosphate. Acetyl-CoA + Orthophosphate <=> CoA + Acetyl phosphate (R00230, EC 2.3.1.8). Catalysed by phosphate acetyltransferase: pta (HMPREF0733_10759).
2) Acetyl phosphate <=> Acetate. ATP + Acetate <=> ADP + Acetyl phosphate (R00315, EC 2.7.2.1). Catalysed by acetate kinase: ackA (HMPREF0733_10746).

Reductive pentose phosphate cycle (Calvin cycle) (module M00165, partly present)
1) CO2 + D-Ribulose 1,5-bisphosphate => 3-Phospho-D-glycerate. Reaction R00024. No gene is listed for this step.
2) 3-Phospho-D-glycerate <=> 3-Phospho-D-glyceroyl phosphate. Reaction R01512 (pgk), as in step 7 of module M00001.
3) 3-Phospho-D-glyceroyl phosphate <=> D-Glyceraldehyde 3-phosphate. Reaction R01061 (gap), as in step 6 of module M00001.
4) D-Glyceraldehyde 3-phosphate <=> Glycerone phosphate. Reaction R01015 (tpiA), as in step 5 of module M00001.
5) D-Glyceraldehyde 3-phosphate + Glycerone phosphate <=> D-Fructose 1,6-bisphosphate. Reaction R01068 (fbaA), as in step 4 of module M00001.
6) D-Fructose 1,6-bisphosphate => D-Fructose 6-phosphate. D-Fructose 1,6-bisphosphate + H2O <=> D-Fructose 6-phosphate + Orthophosphate (R00762, EC 3.1.3.11). Catalysed by fructose-1,6-bisphosphatase II: glpX (HMPREF0733_11393).
7) D-Fructose 6-phosphate + D-Glyceraldehyde 3-phosphate <=> D-Erythrose 4-phosphate + D-Xylulose 5-phosphate. Reaction R01067 (tkt), as in step 8 of module M00004.
8) D-Erythrose 4-phosphate + Glycerone phosphate => Sedoheptulose 1,7-bisphosphate. Sedoheptulose 1,7-bisphosphate <=> Glycerone phosphate + D-Erythrose 4-phosphate (R01829, EC 4.1.2.13). Catalysed by fructose-bisphosphate aldolase, class II: fbaA.
9) From the product of step 7: D-Erythrose 4-phosphate + D-Fructose 6-phosphate <=> Sedoheptulose 7-phosphate + D-Glyceraldehyde 3-phosphate. Reaction R08575 (tal), as in step 7 of module M00004.
10) From the product of step 8: Sedoheptulose 1,7-bisphosphate => Sedoheptulose 7-phosphate. Reaction R01845. No gene is listed for this step.
11) Sedoheptulose 7-phosphate + D-Glyceraldehyde 3-phosphate <=> D-Ribose 5-phosphate + D-Xylulose 5-phosphate. Reaction R01641 (tkt), as in step 6 of module M00004.
12) D-Ribose 5-phosphate <=> D-Ribulose 5-phosphate. Reaction R01056 (HMPREF0733_12100), as in step 5 of module M00004.
13) From the product of step 11: D-Xylulose 5-phosphate <=> D-Ribulose 5-phosphate. Reaction R01529 (rpe), as in step 4 of module M00004.
14) D-Ribulose 5-phosphate => D-Ribulose 1,5-bisphosphate. Reaction R01523. No gene is listed for this step.

Further reactions
- Acetyl-CoA => Malonyl-CoA. ATP + Acetyl-CoA + HCO3- <=> ADP + Orthophosphate + Malonyl-CoA (R00742, EC 6.4.1.2). Catalysed by acetyl-CoA/propionyl-CoA/long-chain acyl-CoA carboxylase, biotin carboxylase, biotin carboxyl carrier protein: HMPREF0733_11485.
- Propanoyl-CoA => (S)-Methylmalonyl-CoA. ATP + Propanoyl-CoA + HCO3- <=> ADP + Orthophosphate + (S)-Methylmalonyl-CoA (R01859, EC 6.4.1.3). Catalysed by acetyl-CoA/propionyl-CoA/long-chain acyl-CoA carboxylase, biotin carboxylase, biotin carboxyl carrier protein: HMPREF0733_11485; propionyl-CoA/long-chain acyl-CoA carboxylase carboxyl transferase subunit: HMPREF0733_11494.
- Hydrogen peroxide => Oxygen. 2 Hydrogen peroxide <=> Oxygen + 2 H2O (R00009, EC 1.11.1.6). Catalysed by catalase: HMPREF0733_10397.
- Glycine => L-Serine. 5,10-Methylenetetrahydrofolate + Glycine + H2O <=> Tetrahydrofolate + L-Serine (R00945, EC 2.1.2.1). Catalysed by glycine hydroxymethyltransferase: glyA (HMPREF0733_11350).
- Acetate => Acetyl-CoA. ATP + Acetate + CoA <=> AMP + Diphosphate + Acetyl-CoA (R00235, EC 6.2.1.1). Catalysed by acetyl-CoA synthetase: HMPREF0733_11149.
- Formate + Tetrahydrofolate => 10-Formyltetrahydrofolate. Tetrahydrofolate + Formate + ATP <=> ADP + Orthophosphate + 10-Formyltetrahydrofolate (R00943, EC 6.3.4.3). Catalysed by formate--tetrahydrofolate ligase: fhs (HMPREF0733_12047).
- 10-Formyltetrahydrofolate => 5,10-Methenyltetrahydrofolate. 5,10-Methenyltetrahydrofolate + H2O <=> 10-Formyltetrahydrofolate + H+ (R01655, EC 3.5.4.9). Catalysed by methylenetetrahydrofolate dehydrogenase (NADP+) / methenyltetrahydrofolate cyclohydrolase: folD (HMPREF0733_11351).
- 5,10-Methenyltetrahydrofolate => 5,10-Methylenetetrahydrofolate. 5,10-Methylenetetrahydrofolate + NADP+ <=> 5,10-Methenyltetrahydrofolate + NADPH (R01220, EC 1.5.1.5). Catalysed by methylenetetrahydrofolate dehydrogenase (NADP+) / methenyltetrahydrofolate cyclohydrolase: folD.
- 5,10-Methylenetetrahydrofolate => 5-Methyltetrahydrofolate. 5-Methyltetrahydrofolate + NAD+ <=> 5,10-Methylenetetrahydrofolate + NADH + H+ (R07168, EC 1.5.1.54). Catalysed by methylenetetrahydrofolate reductase (NADH): HMPREF0733_11052.
- D-Ribose 5-phosphate <=> 5-Phospho-alpha-D-ribose 1-diphosphate. ATP + D-Ribose 5-phosphate <=> AMP + 5-Phospho-alpha-D-ribose 1-diphosphate (R01049, EC 2.7.6.1). Catalysed by ribose-phosphate pyrophosphokinase: prs (HMPREF0733_11414).
- Pyruvate => Acetyl-CoA. Pyruvate + CoA + NAD+ <=> Acetyl-CoA + CO2 + NADH + H+ (R00209, EC 1.2.1.104). Catalysed by pyruvate dehydrogenase E1 component: aceE (HMPREF0733_12159); dihydrolipoyl dehydrogenase: lpdA; pyruvate dehydrogenase E2 component (dihydrolipoyllysine-residue acetyltransferase): sucB (HMPREF0733_10006).
- 2-Oxoglutarate => Succinyl-CoA. 2-Oxoglutarate + CoA + NAD+ <=> Succinyl-CoA + CO2 + NADH + H+ (R08549, EC 1.2.1.105). Catalysed by dihydrolipoyl dehydrogenase: lpdA; multifunctional 2-oxoglutarate metabolism enzyme: sucA.
- alpha-D-Glucose 6-phosphate <=> beta-D-Fructose 6-phosphate (R02740, EC 5.3.1.9). Catalysed by glucose-6-phosphate isomerase: pgi.
- L-Serine => Ammonia + Pyruvate. L-Serine <=> Pyruvate + Ammonia (R00220, EC 4.3.1.17, 4.3.1.19). Catalysed by L-serine dehydratase: HMPREF0733_10317; threonine dehydratase: ilvA (HMPREF0733_11381).

Modules complete in this genome
- Cysteine biosynthesis, serine => cysteine (M00021)
- Citrate cycle, second carbon oxidation, 2-oxoglutarate => oxaloacetate (M00011)
- Glycolysis, core module involving three-carbon compounds (M00002)
- Pentose phosphate pathway (Pentose phosphate cycle) (M00004)
- PRPP biosynthesis, ribose-5P => PRPP (M00005)
- Pentose phosphate pathway, oxidative phase, glucose-6P => ribulose-5P (M00006)
- Glycolysis (Embden-Meyerhof pathway), glucose => pyruvate (M00001)
- Pentose phosphate pathway, non-oxidative phase, fructose-6P => ribose-5P (M00007)
- Glycine cleavage system (M00621)
- Phosphate acetyltransferase-acetate kinase pathway, acetyl-CoA => acetate (M00579)
- Pyruvate oxidation, pyruvate => acetyl-CoA (M00307)
